# Metabolic pathways - Anaerolinea thermophila (part 2 of 5)
KEGG pathway atm01100
Organism: Anaerolinea thermophila (Prokaryotes > Bacteria > Chloroflexota > Anaerolinea)
Genes are placed on KEGG's reference pathway by orthology. The organism may not use every step.

Proline metabolism (module M00972, complete in this genome):
Step 2: L-Glutamate 5-semialdehyde <=> (S)-1-Pyrroline-5-carboxylate. L-Glutamate 5-semialdehyde <=> (S)-1-Pyrroline-5-carboxylate + H2O (R03314). Non-enzymatic.
Step 3: (S)-1-Pyrroline-5-carboxylate <=> L-Proline. L-Proline + NAD+ <=> (S)-1-Pyrroline-5-carboxylate + NADH + H+ (R01248, EC 1.5.1.2). Catalysed by pyrroline-5-carboxylate reductase: proC (ANT_16300). Alternatively: L-Proline + NADP+ <=> (S)-1-Pyrroline-5-carboxylate + NADPH + H+ (R01251, EC 1.5.1.2). Catalysed by pyrroline-5-carboxylate reductase: proC.
Step 4: L-Proline <=> (S)-1-Pyrroline-5-carboxylate. L-Proline + Quinone <=> (S)-1-Pyrroline-5-carboxylate + Hydroquinone (R01253, EC 1.5.5.2). Catalysed by proline dehydrogenase: ANT_04210.

dTDP-D-Fuc4NAc biosynthesis, Glc-1P => dTDP-D-Fuc4NAc (module M01025, complete in this genome):
Step 1: D-Glucose 1-phosphate <=> dTDP-glucose. Reaction R02328 (ANT_03150, rmlA), as in step 1 of module M00793.
Step 2: dTDP-glucose <=> dTDP-4-oxo-6-deoxy-D-glucose. Reaction R06513 (ANT_11670, rmlB), as in step 2 of module M00793.
Step 3: dTDP-4-oxo-6-deoxy-D-glucose <=> dTDP-4-amino-4,6-dideoxy-D-galactose. dTDP-4-amino-4,6-dideoxy-D-galactose + 2-Oxoglutarate <=> dTDP-4-oxo-6-deoxy-D-glucose + L-Glutamate (R04438, EC 2.6.1.59). Catalysed by dTDP-4-amino-4,6-dideoxygalactose transaminase: ANT_20160.
Step 4: dTDP-4-amino-4,6-dideoxy-D-galactose <=> dTDP-4-acetamido-4,6-dideoxy-alpha-D-galactose. Acetyl-CoA + dTDP-4-amino-4,6-dideoxy-D-galactose <=> CoA + dTDP-4-acetamido-4,6-dideoxy-alpha-D-galactose (R10142, EC 2.3.1.210). Catalysed by dTDP-4-amino-4,6-dideoxy-D-galactose acyltransferase: ANT_20150.

C10-C20 isoprenoid biosynthesis, bacteria (module M00364, complete in this genome):
Step 1: Dimethylallyl diphosphate + Isopentenyl diphosphate <=> Geranyl diphosphate. Dimethylallyl diphosphate + Isopentenyl diphosphate <=> Diphosphate + Geranyl diphosphate (R01658, EC 2.5.1.1). Catalysed by geranylgeranyl diphosphate synthase, type I: ANT_20520.
Step 2: Geranyl diphosphate + Isopentenyl diphosphate <=> trans,trans-Farnesyl diphosphate. Geranyl diphosphate + Isopentenyl diphosphate <=> Diphosphate + trans,trans-Farnesyl diphosphate (R02003, EC 2.5.1.10). Catalysed by geranylgeranyl diphosphate synthase, type I: ANT_20520.
Step 3: trans,trans-Farnesyl diphosphate + Isopentenyl diphosphate <=> Geranylgeranyl diphosphate. trans,trans-Farnesyl diphosphate + Isopentenyl diphosphate <=> Diphosphate + Geranylgeranyl diphosphate (R02061, EC 2.5.1.29). Catalysed by geranylgeranyl diphosphate synthase, type I: ANT_20520.

Proline biosynthesis, glutamate => proline (module M00015, complete in this genome):
Step 1: L-Glutamate <=> L-Glutamyl 5-phosphate. ATP + L-Glutamate <=> ADP + L-Glutamyl 5-phosphate (R00239, EC 2.7.2.11). Catalysed by glutamate 5-kinase: proB (ANT_12190).
Step 2: L-Glutamyl 5-phosphate <=> L-Glutamate 5-semialdehyde. L-Glutamate 5-semialdehyde + Orthophosphate + NADP+ <=> L-Glutamyl 5-phosphate + NADPH + H+ (R03313, EC 1.2.1.41). Catalysed by glutamate-5-semialdehyde dehydrogenase: proA (ANT_12200).
Step 3: L-Glutamate 5-semialdehyde <=> (S)-1-Pyrroline-5-carboxylate. L-Glutamate 5-semialdehyde <=> (S)-1-Pyrroline-5-carboxylate + H2O (R03314). Non-enzymatic.
Step 4: (S)-1-Pyrroline-5-carboxylate <=> L-Proline. Reaction R01251 (proC), as in step 3 of module M00972.

Arginine biosynthesis, ornithine => arginine (module M00844, complete in this genome):
Step 1: Carbamoyl phosphate + L-Ornithine <=> L-Citrulline. Carbamoyl phosphate + L-Ornithine <=> Orthophosphate + L-Citrulline (R01398, EC 2.1.3.3). Catalysed by ornithine carbamoyltransferase: argF (ANT_18090).
Step 2: L-Citrulline + L-Aspartate <=> N-(L-Arginino)succinate. ATP + L-Citrulline + L-Aspartate <=> AMP + Diphosphate + N-(L-Arginino)succinate (R01954, EC 6.3.4.5). Catalysed by argininosuccinate synthase: argG (ANT_12440).
Step 3: N-(L-Arginino)succinate <=> L-Arginine + Fumarate. N-(L-Arginino)succinate <=> Fumarate + L-Arginine (R01086, EC 4.3.2.1). Catalysed by argininosuccinate lyase: argH (ANT_12430).

Cysteine biosynthesis, serine => cysteine (module M00021, complete in this genome):
Step 1: L-Serine <=> O-Acetyl-L-serine. L-Serine + Acetyl-CoA <=> O-Acetyl-L-serine + CoA (R00586, EC 2.3.1.30). Catalysed by serine O-acetyltransferase: cysE (ANT_03930).
Step 2: O-Acetyl-L-serine + Hydrogen sulfide <=> L-Cysteine. O-Acetyl-L-serine + Hydrogen sulfide <=> L-Cysteine + Acetate (R00897, EC 2.5.1.47). Catalysed by cysteine synthase: ANT_03920, ANT_04650.

UDP-Gal biosynthesis, Gal => UDP-Gal (module M00554, complete in this genome):
Step 1: alpha-D-Galactose <=> alpha-D-Galactose 1-phosphate. ATP + alpha-D-Galactose <=> ADP + alpha-D-Galactose 1-phosphate (R01092, EC 2.7.1.6). Catalysed by galactokinase: galK (ANT_14910).
Step 2: alpha-D-Galactose 1-phosphate <=> UDP-alpha-D-galactose. UDP-glucose + alpha-D-Galactose 1-phosphate <=> D-Glucose 1-phosphate + UDP-alpha-D-galactose (R00955, EC 2.7.7.12). Catalysed by UDPglucose--hexose-1-phosphate uridylyltransferase: galT (ANT_13380).

GDP-L-Fuc biosynthesis, GDP-Man => GDP-L-Fuc (module M01016, complete in this genome):
Step 1: GDP-mannose <=> GDP-4-dehydro-6-deoxy-D-mannose. GDP-mannose <=> GDP-4-dehydro-6-deoxy-D-mannose + H2O (R00888, EC 4.2.1.47). Catalysed by GDPmannose 4,6-dehydratase: gmd (ANT_09960).
Step 2: GDP-4-dehydro-6-deoxy-D-mannose <=> GDP-L-fucose. GDP-L-fucose + NADP+ <=> GDP-4-dehydro-6-deoxy-D-mannose + NADPH + H+ (R05692, EC 1.1.1.271). Catalysed by GDP-L-fucose synthase: fcl (ANT_06290).

UDP-GlcA/GalA biosynthesis, UDP-Glc => UDP-GlcA => UDP-GalA (module M00999, complete in this genome):
Step 1: UDP-glucose <=> UDP-glucuronate. UDP-glucose + H2O + 2 NAD+ <=> UDP-glucuronate + 2 NADH + 2 H+ (R00286, EC 1.1.1.22). Catalysed by UDPglucose 6-dehydrogenase: ANT_27250.
Step 2: UDP-glucuronate <=> UDP-D-galacturonate (R01385, EC 5.1.3.6). Catalysed by UDP-glucuronate 4-epimerase: ANT_31620.

UDP-ManNAcA biosynthesis, UDP-GlcNAc => UDP-ManNAcA (module M01014, complete in this genome):
Step 1: UDP-N-acetyl-alpha-D-glucosamine <=> UDP-N-acetyl-D-mannosamine (R00420, EC 5.1.3.14). Catalysed by UDP-N-acetylglucosamine 2-epimerase (non-hydrolysing): wecB (ANT_02400).
Step 2: UDP-N-acetyl-D-mannosamine <=> UDP-N-acetyl-D-mannosaminouronate. UDP-N-acetyl-D-mannosamine + 2 NAD+ + H2O <=> UDP-N-acetyl-D-mannosaminouronate + 2 NADH + 2 H+ (R03317, EC 1.1.1.336). Catalysed by UDP-N-acetyl-D-mannosaminuronic acid dehydrogenase: ANT_02390.

Citrate cycle (TCA cycle, Krebs cycle) (module M00009, partly present):
Step 1: Acetyl-CoA + Oxaloacetate <=> Citrate. Reaction R00351 (gltA, prpC), as in step 1 of module M00010.
Step 2: Citrate <=> Isocitrate. Reaction R01325 (citB), as in step 2 of module M00010. Then: Reaction R01900 (citB), as in step 2 of module M00010. Alternatively: Reaction R01324 (citB), as in step 2 of module M00010.
Step 3: Isocitrate <=> 2-Oxoglutarate. Reaction R01899 (ANT_03940), as in step 3 of module M00010. Then: Reaction R00268 (ANT_03940), as in step 3 of module M00010. Alternatively: Reaction R00267 (ANT_03940), as in step 3 of module M00010.
Step 4: 2-Oxoglutarate + Enzyme N6-(lipoyl)lysine => [Dihydrolipoyllysine-residue succinyltransferase] S-succinyldihydrolipoyllysine. Reaction R00621 then R03316 or R01700. No gene is listed for this step.
Step 5: [Dihydrolipoyllysine-residue succinyltransferase] S-succinyldihydrolipoyllysine => Succinyl-CoA + Enzyme N6-(dihydrolipoyl)lysine. Reaction R02570. No gene is listed for this step.
Step 6: Enzyme N6-(dihydrolipoyl)lysine <=> Enzyme N6-(lipoyl)lysine. Reaction R07618 (lpd), as in step 4 of module M00307.
- Alternative to steps 4-5: 2-Oxoglutarate <=> Succinyl-CoA. 2 Reduced ferredoxin + Succinyl-CoA + CO2 + 2 H+ <=> 2 Oxidized ferredoxin + 2-Oxoglutarate + CoA (R01197, EC 1.2.7.11, 1.2.7.3). Catalysed by 2-oxoglutarate/2-oxoacid ferredoxin oxidoreductase subunit alpha: ANT_04500, ANT_18150; 2-oxoglutarate/2-oxoacid ferredoxin oxidoreductase subunit beta: ANT_04510, ANT_18140; 2-oxoglutarate ferredoxin oxidoreductase subunit delta: ANT_04490; 2-oxoglutarate ferredoxin oxidoreductase subunit gamma: ANT_04520.
Step 7: Succinyl-CoA <=> Succinate. ATP + Succinate + CoA <=> ADP + Orthophosphate + Succinyl-CoA (R00405, EC 6.2.1.5). Catalysed by succinyl-CoA synthetase alpha subunit: sucD (ANT_20570); succinyl-CoA synthetase beta subunit: sucC (ANT_20580).
Step 8: Succinate <=> Fumarate. Quinone + Succinate <=> Hydroquinone + Fumarate (R02164, EC 1.3.5.1). Catalysed by succinate dehydrogenase flavoprotein subunit: sdhA (ANT_22150); succinate dehydrogenase iron-sulfur subunit: sdhB (ANT_22140), sdhB (ANT_27590); succinate dehydrogenase cytochrome b subunit: sdhC (ANT_22170), sdhC (ANT_27580); succinate dehydrogenase membrane anchor subunit: sdhD (ANT_22160), sdhD (ANT_27570).
Step 9: Fumarate <=> (S)-Malate. (S)-Malate <=> Fumarate + H2O (R01082, EC 4.2.1.2). Catalysed by fumarate hydratase, class I: ANT_30960; fumarate hydratase subunit beta: ANT_30970.
Step 10: (S)-Malate <=> Oxaloacetate. Reaction R00342 or R00361. No gene is listed for this step.

Reductive citrate cycle (Arnon-Buchanan cycle) (module M00173, partly present):
Step 1: Acetyl-CoA <=> Pyruvate. Reaction R01196 (ANT_04500, ANT_18150, ANT_04510, ANT_18140, ANT_28320), as in the alternative to steps 1-3 of module M00307. Alternatively: Reaction R10866 (ANT_28320), as in the alternative to steps 1-3 of module M00307.
Step 2: Pyruvate <=> Phosphoenolpyruvate. ATP + Pyruvate + H2O <=> AMP + Phosphoenolpyruvate + Orthophosphate (R00199, EC 2.7.9.2). Catalysed by pyruvate, water dikinase: ANT_27120. Alternatively: ATP + Pyruvate + Orthophosphate <=> AMP + Phosphoenolpyruvate + Diphosphate (R00206, EC 2.7.9.1). Catalysed by pyruvate, orthophosphate dikinase: ppdK (ANT_14230).
Step 3: Phosphoenolpyruvate <=> Oxaloacetate. Reaction R00345. No gene is listed for this step.
Step 4: Oxaloacetate <=> (S)-Malate. Reaction R00342. No gene is listed for this step.
Step 5: (S)-Malate <=> Fumarate. Reaction R01082 (ANT_30960, ANT_30970), as in step 9 of module M00009.
Step 6: Fumarate <=> Succinate. Reaction R02164 (sdhA, sdhB, sdhC, sdhD), as in step 8 of module M00009.
Step 7: Succinate <=> Succinyl-CoA. Reaction R00405 (sucD, sucC), as in step 7 of module M00009.
Step 8: Succinyl-CoA <=> 2-Oxoglutarate. Reaction R01197 (ANT_04500, ANT_18150, ANT_04510, ANT_18140, ANT_04490, ANT_04520), as in the alternative to steps 4-5 of module M00009.
Step 9: 2-Oxoglutarate <=> Isocitrate. Reaction R00267 (ANT_03940), as in step 3 of module M00010.
Step 10: Isocitrate <=> cis-Aconitate. Reaction R01900 (citB), as in step 2 of module M00010.
Step 11: cis-Aconitate <=> Citrate. Reaction R01325 (citB), as in step 2 of module M00010.
Step 12: Citrate <=> (3S)-Citryl-CoA. Reaction R01322. No gene is listed for this step.
Step 13: (3S)-Citryl-CoA <=> Oxaloacetate + Acetyl-CoA. Reaction R00354. No gene is listed for this step.

Deoxyribonucleotide biosynthesis, ADP/GDP/CDP/UDP => dATP/dGTP/dCTP/dUTP (module M00053, partly present):
Step 1: ADP <=> dADP. dADP + Thioredoxin disulfide + H2O <=> Thioredoxin + ADP (R02017, EC 1.17.4.1). Catalysed by ribonucleoside-diphosphate reductase alpha chain: ANT_23480.
Step 2: dADP <=> dATP. ATP + dADP <=> ADP + dATP (R01137, EC 2.7.4.6). Catalysed by nucleoside-diphosphate kinase: ndk.
Step 3: New starting compound: GDP <=> dGDP. dGDP + Thioredoxin disulfide + H2O <=> GDP + Thioredoxin (R02019, EC 1.17.4.1). Catalysed by ribonucleoside-diphosphate reductase alpha chain: ANT_23480.
Step 4: dGDP <=> dGTP. ATP + dGDP <=> ADP + dGTP (R01857, EC 2.7.4.6). Catalysed by nucleoside-diphosphate kinase: ndk.
Step 5: New starting compound: CDP <=> dCDP. dCDP + Thioredoxin disulfide + H2O <=> Thioredoxin + CDP (R02024, EC 1.17.4.1). Catalysed by ribonucleoside-diphosphate reductase alpha chain: ANT_23480.
Step 6: dCDP <=> dCTP. ATP + dCDP <=> ADP + dCTP (R02326, EC 2.7.4.6). Catalysed by nucleoside-diphosphate kinase: ndk.
Step 7: New starting compound: UDP <=> dUDP. dUDP + Thioredoxin disulfide + H2O <=> Thioredoxin + UDP (R02018, EC 1.17.4.1). Catalysed by ribonucleoside-diphosphate reductase alpha chain: ANT_23480.
Step 8: dUDP <=> dUTP. ATP + dUDP <=> ADP + dUTP (R02331, EC 2.7.4.6). Catalysed by nucleoside-diphosphate kinase: ndk.

Methionine biosynthesis, aspartate => homoserine => methionine (module M00017, partly present):
Step 1: L-Aspartate <=> 4-Phospho-L-aspartate. Reaction R00480 (ANT_10770), as in step 1 of module M00018.
Step 2: 4-Phospho-L-aspartate <=> L-Aspartate 4-semialdehyde. Reaction R02291 (asd), as in step 2 of module M00018.
Step 3: L-Aspartate 4-semialdehyde <=> L-Homoserine. Reaction R01773 (hom, ANT_10770), as in step 3 of module M00018. Alternatively: Reaction R01775 (hom, ANT_10770), as in step 3 of module M00018.
Step 4: L-Homoserine <=> O-Succinyl-L-homoserine. Succinyl-CoA + L-Homoserine <=> CoA + O-Succinyl-L-homoserine (R01777, EC 2.3.1.46). Catalysed by homoserine O-succinyltransferase/O-acetyltransferase: metA (ANT_17490).
Step 5: O-Succinyl-L-homoserine <=> L-Cystathionine. Reaction R03260. No gene is listed for this step.
Step 6: From the product of step 3: L-Homoserine <=> O-Phospho-L-homoserine. Reaction R01771 (thrB), as in step 4 of module M00018.
Step 7: O-Phospho-L-homoserine <=> L-Cystathionine. Reaction R13363. No gene is listed for this step.
Step 8: L-Cystathionine <=> L-Homocysteine. L-Cystathionine + H2O <=> L-Homocysteine + Ammonia + Pyruvate (R01286, EC 4.4.1.13). Catalysed by cysteine-S-conjugate beta-lyase: ANT_16320.
Step 9: L-Homocysteine <=> L-Methionine. 5-Methyltetrahydrofolate + L-Homocysteine <=> Tetrahydrofolate + L-Methionine (R00946, EC 2.1.1.13). Catalysed by 5-methyltetrahydrofolate--homocysteine methyltransferase: metH (ANT_11960); methionine synthase / methylenetetrahydrofolate reductase (NADH): ANT_11950.

Adenine ribonucleotide degradation, AMP => Urate (module M00958, partly present):
Step 1: AMP <=> IMP. Reaction R00181. No gene is listed for this step.
Step 2: IMP <=> Inosine. IMP + H2O <=> Inosine + Orthophosphate (R01126, EC 3.1.3.5). Catalysed by 5'/3'-nucleotidase: surE (ANT_05580), surE (ANT_08200), surE (ANT_30490).
Step 3: From the substrate of step 1: AMP <=> Adenosine. AMP + H2O <=> Adenosine + Orthophosphate (R00183, EC 3.1.3.5). Catalysed by 5'/3'-nucleotidase: surE.
Step 4: Adenosine <=> Inosine. Adenosine + H2O <=> Inosine + Ammonia (R01560, EC 3.5.4.4). Catalysed by adenosine deaminase: add (ANT_05570), add (ANT_27020); purine-nucleoside/S-methyl-5'-thioadenosine phosphorylase / adenosine deaminase: ANT_18460.
Step 5: Inosine <=> Hypoxanthine. Inosine + Orthophosphate <=> Hypoxanthine + alpha-D-Ribose 1-phosphate (R01863, EC 2.4.2.1). Catalysed by purine-nucleoside phosphorylase: punA (ANT_09840); purine-nucleoside/S-methyl-5'-thioadenosine phosphorylase / adenosine deaminase: ANT_18460.
Step 6: Hypoxanthine <=> Xanthine. Hypoxanthine + NAD+ + H2O <=> Xanthine + NADH + H+ (R01768, EC 1.17.1.4). Catalysed by xanthine dehydrogenase FAD-binding subunit: ANT_14800.
Step 7: Xanthine <=> Urate. Xanthine + NAD+ + H2O <=> Urate + NADH + H+ (R02103, EC 1.17.1.4). Catalysed by xanthine dehydrogenase FAD-binding subunit: ANT_14800.

UDP-MurNAc biosynthesis, Fru-6P => UDP-MurNAc (module M00995, partly present):
Step 1: D-Fructose 6-phosphate <=> D-Glucosamine 6-phosphate. L-Glutamine + D-Fructose 6-phosphate <=> L-Glutamate + D-Glucosamine 6-phosphate (R00768, EC 2.6.1.16). Catalysed by glutamine---fructose-6-phosphate transaminase (isomerizing): ANT_04050, ANT_08060, glmS (ANT_16350).
Step 2: D-Glucosamine 6-phosphate <=> alpha-D-Glucosamine 1-phosphate. Reaction R02060. No gene is listed for this step.
Step 3: alpha-D-Glucosamine 1-phosphate <=> N-Acetyl-alpha-D-glucosamine 1-phosphate. Acetyl-CoA + alpha-D-Glucosamine 1-phosphate <=> CoA + N-Acetyl-alpha-D-glucosamine 1-phosphate (R05332, EC 2.3.1.157). Catalysed by bifunctional UDP-N-acetylglucosamine pyrophosphorylase / glucosamine-1-phosphate N-acetyltransferase: glmU (ANT_08650).
Step 4: N-Acetyl-alpha-D-glucosamine 1-phosphate <=> UDP-N-acetyl-alpha-D-glucosamine. UTP + N-Acetyl-alpha-D-glucosamine 1-phosphate <=> Diphosphate + UDP-N-acetyl-alpha-D-glucosamine (R00416, EC 2.7.7.23). Catalysed by bifunctional UDP-N-acetylglucosamine pyrophosphorylase / glucosamine-1-phosphate N-acetyltransferase: glmU.
Step 5: UDP-N-acetyl-alpha-D-glucosamine <=> UDP-N-acetyl-3-(1-carboxyvinyl)-D-glucosamine. Phosphoenolpyruvate + UDP-N-acetyl-alpha-D-glucosamine <=> UDP-N-acetyl-3-(1-carboxyvinyl)-D-glucosamine + Orthophosphate (R00660, EC 2.5.1.7). Catalysed by UDP-N-acetylglucosamine 1-carboxyvinyltransferase: murA (ANT_11050).
Step 6: UDP-N-acetyl-3-(1-carboxyvinyl)-D-glucosamine <=> UDP-N-acetylmuramate. UDP-N-acetylmuramate + NAD+ <=> UDP-N-acetyl-3-(1-carboxyvinyl)-D-glucosamine + NADH + H+ (R03191, EC 1.3.1.98). Catalysed by UDP-N-acetylmuramate dehydrogenase: murB (ANT_23420). Alternatively: UDP-N-acetylmuramate + NADP+ <=> UDP-N-acetyl-3-(1-carboxyvinyl)-D-glucosamine + NADPH + H+ (R03192, EC 1.3.1.98). Catalysed by UDP-N-acetylmuramate dehydrogenase: murB.

Methylcitrate cycle (module M00982, partly present):
Step 1: Oxaloacetate + Propanoyl-CoA <=> 2-Methylcitrate. 2-Methylcitrate + CoA <=> Propanoyl-CoA + Oxaloacetate + H2O (R00931, EC 2.3.3.5). Catalysed by 2-methylcitrate synthase: prpC.
Step 2: 2-Methylcitrate <=> 2-Methyl-trans-aconitate. Reaction R11263. No gene is listed for this step.
Step 3: 2-Methyl-trans-aconitate <=> (Z)-But-2-ene-1,2,3-tricarboxylate. Reaction R11264. No gene is listed for this step.
- Alternative to steps 2-3: 2-Methylcitrate <=> (Z)-But-2-ene-1,2,3-tricarboxylate. 2-Methylcitrate <=> (Z)-But-2-ene-1,2,3-tricarboxylate + H2O (R04424, EC 4.2.1.79). Catalysed by 2-methylcitrate dehydratase: prpD (ANT_04820).
Step 4: (Z)-But-2-ene-1,2,3-tricarboxylate <=> (2S,3R)-3-Hydroxybutane-1,2,3-tricarboxylate. (2S,3R)-3-Hydroxybutane-1,2,3-tricarboxylate <=> (Z)-But-2-ene-1,2,3-tricarboxylate + H2O (R04425, EC 4.2.1.99). Catalysed by aconitate hydratase A / 2-methylisocitrate dehydratase: citB.
Step 5: (2S,3R)-3-Hydroxybutane-1,2,3-tricarboxylate <=> Succinate. (2S,3R)-3-Hydroxybutane-1,2,3-tricarboxylate <=> Pyruvate + Succinate (R00409, EC 4.1.3.30). Catalysed by methylisocitrate lyase: prpB (ANT_04800).
Step 6: Succinate <=> Fumarate. Reaction R02164 (sdhA, sdhB, sdhC, sdhD), as in step 8 of module M00009.
Step 7: Fumarate <=> (S)-Malate. Reaction R01082 (ANT_30960, ANT_30970), as in step 9 of module M00009.
Step 8: (S)-Malate <=> Oxaloacetate. Reaction R00342 or R00361. No gene is listed for this step.

Shikimate pathway, phosphoenolpyruvate + erythrose-4P => chorismate (module M00022, partly present):
Step 1: Phosphoenolpyruvate + D-Erythrose 4-phosphate <=> 2-Dehydro-3-deoxy-D-arabino-heptonate 7-phosphate. Phosphoenolpyruvate + D-Erythrose 4-phosphate + H2O <=> 2-Dehydro-3-deoxy-D-arabino-heptonate 7-phosphate + Orthophosphate (R01826, EC 2.5.1.54). Catalysed by 3-deoxy-7-phosphoheptulonate synthase: aroF (ANT_01870).
Step 2: 2-Dehydro-3-deoxy-D-arabino-heptonate 7-phosphate <=> 3-Dehydroquinate. 2-Dehydro-3-deoxy-D-arabino-heptonate 7-phosphate <=> 3-Dehydroquinate + Orthophosphate (R03083, EC 4.2.3.4). Catalysed by shikimate kinase / 3-dehydroquinate synthase: aroK_aroB (ANT_01920).
Step 3: 3-Dehydroquinate <=> 3-Dehydroshikimate. 3-Dehydroquinate <=> 3-Dehydroshikimate + H2O (R03084, EC 4.2.1.10). Catalysed by 3-dehydroquinate dehydratase II: aroQ (ANT_29460).
Step 4: 3-Dehydroshikimate <=> Shikimate. Reaction R02413. No gene is listed for this step.
Step 5: Shikimate <=> Shikimate 3-phosphate. ATP + Shikimate <=> ADP + Shikimate 3-phosphate (R02412, EC 2.7.1.71). Catalysed by shikimate kinase / 3-dehydroquinate synthase: aroK_aroB.
Step 6: Shikimate 3-phosphate <=> 5-O-(1-Carboxyvinyl)-3-phosphoshikimate. Reaction R03460. No gene is listed for this step.
Step 7: 5-O-(1-Carboxyvinyl)-3-phosphoshikimate <=> Chorismate. 5-O-(1-Carboxyvinyl)-3-phosphoshikimate <=> Chorismate + Orthophosphate (R01714, EC 4.2.3.5). Catalysed by chorismate synthase: aroC (ANT_01910).

C5 isoprenoid biosynthesis, mevalonate pathway (module M00095, partly present):
Step 1: Acetyl-CoA <=> Acetoacetyl-CoA. 2 Acetyl-CoA <=> CoA + Acetoacetyl-CoA (R00238, EC 2.3.1.9). Catalysed by acetyl-CoA C-acetyltransferase: ANT_17310, ANT_28800.
Step 2: Acetoacetyl-CoA + Acetyl-CoA <=> (S)-3-Hydroxy-3-methylglutaryl-CoA. (S)-3-Hydroxy-3-methylglutaryl-CoA + CoA <=> Acetyl-CoA + H2O + Acetoacetyl-CoA (R01978, EC 2.3.3.10). Catalysed by hydroxymethylglutaryl-CoA synthase: ANT_28810.
Step 3: (S)-3-Hydroxy-3-methylglutaryl-CoA <=> (R)-Mevalonate. Reaction R02082. No gene is listed for this step.
Step 4: (R)-Mevalonate <=> (R)-5-Phosphomevalonate. ATP + (R)-Mevalonate <=> ADP + (R)-5-Phosphomevalonate (R02245, EC 2.7.1.36). Catalysed by mevalonate kinase: mvk (ANT_15940).
Step 5: (R)-5-Phosphomevalonate <=> (R)-5-Diphosphomevalonate. Reaction R03245. No gene is listed for this step.
Step 6: (R)-5-Diphosphomevalonate <=> Isopentenyl diphosphate. ATP + (R)-5-Diphosphomevalonate <=> ADP + Orthophosphate + Isopentenyl diphosphate + CO2 (R01121, EC 4.1.1.33). Catalysed by diphosphomevalonate decarboxylase: mvaD (ANT_19910).
Step 7: Isopentenyl diphosphate <=> Dimethylallyl diphosphate (R01123, EC 5.3.3.2). Catalysed by isopentenyl-diphosphate Delta-isomerase: fni (ANT_20510).

Pyrimidine deoxyribonucleotide biosynthesis, UDP => dTTP (module M00938, partly present):
Step 1: UDP <=> dUDP. Reaction R02018 (ANT_23480), as in step 7 of module M00053.
Step 2: dUDP <=> dUTP. Reaction R02331 (ndk), as in step 8 of module M00053.
Step 3: dUTP <=> dUMP. dUTP + H2O <=> dUMP + Diphosphate (R02100, EC 3.6.1.23). Catalysed by dUTP diphosphatase: dut (ANT_28980).
Step 4: dUMP <=> dTMP. Reaction R02101 or R06613. No gene is listed for this step.
Step 5: dTMP <=> dTDP. ATP + dTMP <=> ADP + dTDP (R02094, EC 2.7.4.9). Catalysed by dTMP kinase: tmk (ANT_01690).
Step 6: dTDP <=> dTTP. ATP + dTDP <=> ADP + dTTP (R02093, EC 2.7.4.6). Catalysed by nucleoside-diphosphate kinase: ndk.

Lysine biosynthesis, DAP aminotransferase pathway, aspartate => lysine (module M00527, partly present):
Step 1: L-Aspartate <=> 4-Phospho-L-aspartate. Reaction R00480 (ANT_10770), as in step 1 of module M00018.
Step 2: 4-Phospho-L-aspartate <=> L-Aspartate 4-semialdehyde. Reaction R02291 (asd), as in step 2 of module M00018.
Step 3: L-Aspartate 4-semialdehyde <=> (2S,4S)-4-Hydroxy-2,3,4,5-tetrahydrodipicolinate. Reaction R10147. No gene is listed for this step.
Step 4: (2S,4S)-4-Hydroxy-2,3,4,5-tetrahydrodipicolinate <=> 2,3,4,5-Tetrahydrodipicolinate. Reaction R04198 or R04199. No gene is listed for this step.
Step 5: 2,3,4,5-Tetrahydrodipicolinate <=> LL-2,6-Diaminoheptanedioate. LL-2,6-Diaminoheptanedioate + 2-Oxoglutarate <=> 2,3,4,5-Tetrahydrodipicolinate + L-Glutamate + H2O (R07613, EC 2.6.1.83). Catalysed by LL-diaminopimelate aminotransferase: ANT_16950.
Step 6: LL-2,6-Diaminoheptanedioate <=> meso-2,6-Diaminoheptanedioate. Reaction R02735. No gene is listed for this step.
Step 7: meso-2,6-Diaminoheptanedioate <=> L-Lysine. meso-2,6-Diaminoheptanedioate <=> L-Lysine + CO2 (R00451, EC 4.1.1.20). Catalysed by diaminopimelate decarboxylase: lysA (ANT_15420).

F420 biosynthesis, archaea (module M00378, partly present):
Step 1: 5-Amino-6-(1-D-ribitylamino)uracil <=> 5-Amino-5-(4-hydroxybenzyl)-6-(D-ribitylimino)-5,6-dihydrouracil. Reaction R12161. No gene is listed for this step.
Step 2: 5-Amino-5-(4-hydroxybenzyl)-6-(D-ribitylimino)-5,6-dihydrouracil <=> 7,8-Didemethyl-8-hydroxy-5-deazariboflavin. Reaction R12162. No gene is listed for this step.
Step 3: New starting compound: (2S)-2-Phospholactate <=> (2S)-Lactyl-2-diphospho-5'-guanosine. (2S)-2-Phospholactate + GTP <=> (2S)-Lactyl-2-diphospho-5'-guanosine + Diphosphate (R09397, EC 2.7.7.68). Catalysed by 2-phospho-L-lactate/phosphoenolpyruvate guanylyltransferase: ANT_14440.
Step 4: (2S)-Lactyl-2-diphospho-5'-guanosine + 7,8-Didemethyl-8-hydroxy-5-deazariboflavin <=> Coenzyme F420-0. 7,8-Didemethyl-8-hydroxy-5-deazariboflavin + (2S)-Lactyl-2-diphospho-5'-guanosine <=> Coenzyme F420-0 + GMP (R09398, EC 2.7.8.28). Catalysed by LPPG:FO 2-phospho-L-lactate transferase: ANT_14430.
Step 5: Coenzyme F420-0 <=> Coenzyme F420-1. Coenzyme F420-0 + GTP + L-Glutamate <=> Coenzyme F420-1 + GDP + Orthophosphate (R09399, EC 6.3.2.31). Catalysed by coenzyme F420-0:L-glutamate ligase / coenzyme F420-1:gamma-L-glutamate ligase: ANT_14410.
Step 6: Coenzyme F420-1 <=> Coenzyme F420. Coenzyme F420-1 + GTP + L-Glutamate <=> Coenzyme F420 + GDP + Orthophosphate (R09400, EC 6.3.2.34). Catalysed by coenzyme F420-0:L-glutamate ligase / coenzyme F420-1:gamma-L-glutamate ligase: ANT_14410.

Ornithine biosynthesis, mediated by LysW, glutamate => ornithine (module M00763, partly present):
Step 1: L-Glutamate <=> LysW-L-glutamate. Reaction R10929. No gene is listed for this step.
Step 2: LysW-L-glutamate <=> LysW-L-glutamyl 5-phosphate. LysW-L-glutamate + ATP <=> LysW-L-glutamyl 5-phosphate + ADP (R10930, EC 2.7.2.19). Catalysed by [amino group carrier protein]-L-2-aminoadipate/L-glutamate 6-kinase: argB.
Step 3: LysW-L-glutamyl 5-phosphate <=> LysW-L-glutamate 5-semialdehyde. LysW-L-glutamyl 5-phosphate + NADPH + H+ <=> LysW-L-glutamate 5-semialdehyde + NADP+ + Orthophosphate (R10931, EC 1.2.1.106). Catalysed by [amino group carrier protein]-6-phospho-L-2-aminoadipate/5-phospho-L-glutamate reductase: argC.
Step 4: LysW-L-glutamate 5-semialdehyde <=> LysW-L-ornithine. LysW-L-glutamate 5-semialdehyde + L-Glutamate <=> LysW-L-ornithine + 2-Oxoglutarate (R10932, EC 2.6.1.-). Catalysed by [amino-group carrier protein]-gamma-(L-lysyl/L-ornithyl)-L-glutamate aminotransferase: argD.
Step 5: LysW-L-ornithine <=> L-Ornithine. LysW-L-ornithine + H2O <=> L-Ornithine + alpha-Aminoadipate carrier protein LysW (R10933, EC 3.5.1.132). Catalysed by [amino group carrier protein]-lysine/ornithine hydrolase: lysK.

Molybdenum cofactor biosynthesis, GTP => molybdenum cofactor (module M00880, partly present):
Step 1: GTP <=> (8S)-3',8-Cyclo-7,8-dihydroguanosine 5'-triphosphate. GTP + S-Adenosyl-L-methionine + Reduced acceptor <=> (8S)-3',8-Cyclo-7,8-dihydroguanosine 5'-triphosphate + 5'-Deoxyadenosine + L-Methionine + Acceptor (R09394, EC 4.1.99.22). Catalysed by GTP 3',8-cyclase: moaA (ANT_19830).
Step 2: (8S)-3',8-Cyclo-7,8-dihydroguanosine 5'-triphosphate <=> Precursor Z. (8S)-3',8-Cyclo-7,8-dihydroguanosine 5'-triphosphate + H2O <=> Precursor Z + Diphosphate (R11372, EC 4.6.1.17). Catalysed by cyclic pyranopterin monophosphate synthase: moaC (ANT_22480).
Step 3: Precursor Z <=> Molybdopterin. Precursor Z + 2 Thiocarboxy-[sulfur-carrier protein] <=> Molybdopterin + 2 Sulfur-carrier protein (R09395, EC 2.8.1.12). Catalysed by MoaE-MoaD fusion protein: moaD_moaE (ANT_22470).
Step 4: Molybdopterin <=> Adenylated molybdopterin. Reaction R09726. No gene is listed for this step.
Step 5: Adenylated molybdopterin <=> Molybdoenzyme molybdenum cofactor. Adenylated molybdopterin + Molybdate <=> Molybdoenzyme molybdenum cofactor + AMP + H2O (R09735, EC 2.10.1.1). Catalysed by molybdopterin molybdotransferase: moeA (ANT_04230), ANT_04250, moeA (ANT_16690).

GDP-D-Rha4N biosynthesis, Fru-6P => GDP-D-Rha4N (module M01006, partly present):
Step 1: D-Fructose 6-phosphate <=> D-Mannose 6-phosphate. D-Mannose 6-phosphate <=> D-Fructose 6-phosphate (R00772, EC 5.3.1.8). Catalysed by glucose/mannose-6-phosphate isomerase: ANT_14150.
Step 2: D-Mannose 6-phosphate <=> D-Mannose 1-phosphate. Reaction R01818. No gene is listed for this step.
Step 3: D-Mannose 1-phosphate <=> GDP-mannose. GTP + D-Mannose 1-phosphate <=> Diphosphate + GDP-mannose (R00885, EC 2.7.7.13). Catalysed by mannose-1-phosphate guanylyltransferase: ANT_16000.
Step 4: GDP-mannose <=> GDP-4-dehydro-6-deoxy-D-mannose. Reaction R00888 (gmd), as in step 1 of module M01016.
Step 5: GDP-4-dehydro-6-deoxy-D-mannose <=> GDP-4-amino-4,6-dideoxy-alpha-D-mannose. GDP-4-amino-4,6-dideoxy-alpha-D-mannose + 2-Oxoglutarate <=> GDP-4-dehydro-6-deoxy-D-mannose + L-Glutamate (R10460, EC 2.6.1.102). Catalysed by perosamine synthetase: ANT_08450.

Phenylalanine biosynthesis, chorismate => phenylpyruvate => phenylalanine (module M00024, partly present):
Step 1: Chorismate <=> Prephenate (R01715, EC 5.4.99.5). Catalysed by chorismate mutase: ANT_01860.
Step 2: Prephenate <=> Phenylpyruvate. Prephenate <=> Phenylpyruvate + H2O + CO2 (R01373, EC 4.2.1.51, 4.2.1.91). Catalysed by arogenate/prephenate dehydratase: ANT_03360.
Step 3: Phenylpyruvate <=> L-Phenylalanine. L-Phenylalanine + 2-Oxoglutarate <=> Phenylpyruvate + L-Glutamate (R00694, EC 2.6.1.9). Catalysed by histidinol-phosphate aminotransferase: hisC.

Tyrosine biosynthesis, chorismate => HPP => tyrosine (module M00025, partly present):
Step 1: Chorismate <=> Prephenate. Reaction R01715 (ANT_01860), as in step 1 of module M00024.
Step 2: Prephenate <=> 3-(4-Hydroxyphenyl)pyruvate. Prephenate + NAD+ <=> 3-(4-Hydroxyphenyl)pyruvate + CO2 + NADH + H+ (R01728, EC 1.3.1.12). Catalysed by prephenate dehydrogenase: ANT_00660, ANT_01880.
Step 3: 3-(4-Hydroxyphenyl)pyruvate <=> L-Tyrosine. L-Tyrosine + 2-Oxoglutarate <=> 3-(4-Hydroxyphenyl)pyruvate + L-Glutamate (R00734, EC 2.6.1.9). Catalysed by histidinol-phosphate aminotransferase: hisC.

Isoleucine biosynthesis, pyruvate => 2-oxobutanoate (module M00535, partly present):
Step 1: Pyruvate <=> (R)-2-Methylmalate. Reaction R07399. No gene is listed for this step.
Step 2: (R)-2-Methylmalate <=> 2-Methylmaleate. (R)-2-Methylmalate <=> 2-Methylmaleate + H2O (R03896, EC 4.2.1.35). Catalysed by 3-isopropylmalate/(R)-2-methylmalate dehydratase large subunit: leuC; 3-isopropylmalate/(R)-2-methylmalate dehydratase small subunit: leuD.
Step 3: 2-Methylmaleate <=> D-erythro-3-Methylmalate. 2-Methylmaleate + H2O <=> D-erythro-3-Methylmalate (R03898, EC 4.2.1.35). Catalysed by 3-isopropylmalate/(R)-2-methylmalate dehydratase large subunit: leuC; 3-isopropylmalate/(R)-2-methylmalate dehydratase small subunit: leuD.
Step 4: D-erythro-3-Methylmalate <=> 2-Oxobutanoate. 2-Oxobutanoate + CO2 + NADH + H+ <=> D-erythro-3-Methylmalate + NAD+ (R00994, EC 1.1.1.85). Catalysed by 3-isopropylmalate dehydrogenase: leuB.

Glycine cleavage system (module M00621, partly present):
Step 1: Glycine + Lipoylprotein <=> [Protein]-S8-aminomethyldihydrolipoyllysine + CO2 (R03425, EC 1.4.4.2). Catalysed by glycine cleavage system P protein (glycine dehydrogenase) subunit 1: gcvPA (ANT_16790); glycine cleavage system P protein (glycine dehydrogenase) subunit 2: gcvPB (ANT_16800).
Step 2: [Protein]-S8-aminomethyldihydrolipoyllysine + Tetrahydrofolate <=> Dihydrolipoylprotein + 5,10-Methylenetetrahydrofolate + Ammonia. Reaction R04125. No gene is listed for this step.
Step 3: Dihydrolipoylprotein <=> Lipoylprotein. Dihydrolipoylprotein + NAD+ <=> Lipoylprotein + NADH + H+ (R03815, EC 1.8.1.4). Catalysed by dihydrolipoyl dehydrogenase: lpd.
Step 4: From the substrate of step 2: Glycine + Tetrahydrofolate <=> Ammonia + 5,10-Methylenetetrahydrofolate. Glycine + Tetrahydrofolate + NAD+ <=> 5,10-Methylenetetrahydrofolate + Ammonia + CO2 + NADH + H+ (R01221, EC 1.4.1.27). Catalysed by glycine cleavage system P protein (glycine dehydrogenase) subunit 1: gcvPA; glycine cleavage system P protein (glycine dehydrogenase) subunit 2: gcvPB; dihydrolipoyl dehydrogenase: lpd; glycine cleavage system H protein: gcvH (ANT_16780).
